# Inositol phosphate metabolism - Lactobacillus delbrueckii subsp. bulgaricus ATCC BAA-365
KEGG pathway lbu00562
Organism: Lactobacillus delbrueckii subsp. bulgaricus ATCC BAA-365 (Prokaryotes > Bacteria > Bacilli > Lactobacillus)
Genes are placed on KEGG's reference pathway by orthology. The organism may not use every step.
Class: Metabolism > Carbohydrate metabolism

Reactions:
Glycerone phosphate => D-Glyceraldehyde 3-phosphate. D-Glyceraldehyde 3-phosphate <=> Glycerone phosphate (R01015, EC 5.3.1.1). Catalysed by triosephosphate isomerase (TIM): LBUL_0569.
scyllo-Inositol <=> 2,4,6/3,5-Pentahydroxycyclohexanone. scyllo-Inositol + NADP+ <=> 2,4,6/3,5-Pentahydroxycyclohexanone + NADPH + H+ (R09954, EC 1.1.1.-). Catalysed by scyllo-inositol 2-dehydrogenase (NADP+): LBUL_0201.
